One subsystem of ec042 (PaulineGHG/aucomana), a genome-scale metabolic model of an organism or community that the file does not name: 5 reactions and 5 genes.

reaction | equation | compartment | EC | gene rule | PMID
bifunctional purine biosynthesis protein [includes phosphoribosylaminoimidazolecarboxamide formyltransferase; IMP cyclohydrolase] | IMP + H2O ⇌ 5-formamido-1-(5-phospho-D-ribosyl)-imidazole-4-carboxamide | cytosol | - | EC042_4373 | -
5-amino-1-(5-phospho-D-ribosyl)imidazole:carbon-dioxide ligase | 5-amino-1-(5-phospho-β-D-ribosyl)imidazole + ATP + hydrogencarbonate → 2 H+ + N5-carboxyaminoimidazole ribonucleotide + ADP + phosphate | cytosol | - | EC042_0565 | -
5-carboxyamino-1-(5-phospho-D-ribosyl)imidazole carboxymutase | N5-carboxyaminoimidazole ribonucleotide → 5-amino-1-(5-phospho-D-ribosyl)imidazole-4-carboxylate | cytosol | - | EC042_0566 | -
phosphoribosylaminoimidazole-succinocarboxamide synthase | ATP + L-aspartate + 5-amino-1-(5-phospho-D-ribosyl)imidazole-4-carboxylate → H+ + ADP + phosphate + 5'-phosphoribosyl-4-(N-succinocarboxamide)-5-aminoimidazole | cytosol | - | EC042_2677 | -
adenylosuccinate lyase | 5'-phosphoribosyl-4-(N-succinocarboxamide)-5-aminoimidazole ⇌ 5-amino-1-(5-phospho-D-ribosyl)imidazole-4-carboxamide + fumarate | cytosol | - | EC042_1202 | -

Genes: EC042_1202, EC042_4373, EC042_0565, EC042_0566, EC042_2677

Subsystem: inosine-5'-phosphate biosynthesis III